A KEGG organism pathway
Organism: Chlamydia trachomatis A/5291 (Prokaryotes > Bacteria > Chlamydiota > Chlamydia)
Derived from the reference map by orthology, which does not show that the pathway is active here.

[Interactions and regulation (reference wiring, genes placed by orthology)]
  Key: -> activation, -| inhibition, => induced expression, =| repressed expression, --- binding, -+- dissociation, ..> indirect effect, -/- lost interaction, ... state change.
  D-Glucose 6-phosphate is linked to A5291_00585 [uhpC] (relation type not given)
  Acetoacetate is linked to A5291_00501 [atoS] (relation type not given)
  A5291_00501 [atoS] -> A5291_00502 [atoC] (phosphorylation)

[Genes]
  A5291_00887: serine endoprotease [K04771; EC 3.4.21.107]
  A5291_00065: RNA polymerase sigma factor sigma-28 [K02405]
  A5291_00266: chromosomal replication initiation protein [K02313]
  A5291_00291: chromosomal replication initiation protein [K02313]
  A5291_00585: regulatory protein UhpC [K07783]
  A5291_00501: sensory histidine kinase AtoS [K07710; EC 2.7.13.3]
  A5291_00502: acetoacetate metabolism regulatory protein AtoC [K07714]
  A5291_00653: RNA polymerase factor sigma-54 [K03092]
  A5291_00014: cytochrome bd-II oxidase subunit 1 [K00425; EC 7.1.1.7]
  A5291_00015: cytochrome bd-II oxidase subunit 2 [K00426; EC 7.1.1.7]

Name of this pathway: Two-component system - Chlamydia trachomatis A/5291
KEGG pathway ctrx02020
Class: Environmental Information Processing > Signal transduction
